One subsystem of EMBL GEMs Carnobacterium maltaromaticum LMA28, a genome-scale metabolic model of Carnobacterium maltaromaticum LMA28: 11 reactions and 8 genes.
The model file names no subsystems; reactions are grouped by the subsystem or pathway that their identifiers have in BiGG, VMH, KEGG or MetaCyc, so a group may be only a fragment of its pathway.

1. Tetrahydrodipicolinate acetyltransferase, EC 2.3.1.-, 2.3.1.89
   Acetyl-CoA + H2O + 2,3,4,5-Tetrahydrodipicolinate → CoA + N Acetyl L 2 amino 6 oxopimelate  (cytosol)
   Genes: dapD

2. Acetyl L L diaminopimelate aminotransferase
   L-Glutamate + N Acetyl L 2 amino 6 oxopimelate → 2-Oxoglutarate + N6 Acetyl LL 2 6 diaminopimelate  (cytosol)
   Genes: WP_010050688.1

3. N6 acetyl LL 2 6 diaminoheptanedioate amidohydrolase
   H2O + N6 Acetyl LL 2 6 diaminopimelate ⇌ LL-2,6-Diaminoheptanedioate + Acetate  (cytosol)
   Genes: WP_015076805.1

4. 3 hydroxyisobutyrate dehydrogenase
   NAD+ + 3-Hydroxy-2-methylpropanoate → H+ + NADH + 2R 2 Methyl 3 oxopropanoate  (cytosol)

5. Methylmalonate semialdehyde dehydrogenase  acylating
   CoA + NAD+ + S Methylmalonate semialdehyde → CO2 + NADH + Propanoyl-CoA  (cytosol)
   Genes: WP_010050756.1

6. Ornithine transacetylase, EC 2.3.1.35
   N2-Acetyl-L-ornithine + L-Glutamate ⇌ N-Acetyl-L-glutamate + L Ornithine  (cytosol)
   Genes: WP_015076269.1

7. Ornithine carbamoyltransferase, EC 2.1.3.3
   Carbamoyl phosphate + L Ornithine ⇌ L-Citrulline + H+ + Phosphate  (cytosol)
   Genes: WP_015076272.1

8. L methionine R oxide reductase  trdrd
   Reduced thioredoxin + L methionine R oxide → H2O + L-Methionine + Oxidized thioredoxin  (cytosol)
   Genes: WP_015076681.1

9. L methionine R oxide  H2O2
   Hydrogen peroxide + L-Methionine → H2O + L methionine R oxide  (cytosol)
   Genes: WP_015076681.1

10. L methionine S oxide reductase  H2O2
   Hydrogen peroxide + L-Methionine → H2O + L Methionine S oxide  (cytosol)
   Genes: WP_010050027.1

11. L methionine S oxide reductase  trdrd, EC 1.8.4.13, 1.8.4.14
   Reduced thioredoxin + L Methionine S oxide → H2O + L-Methionine + Oxidized thioredoxin  (cytosol)
   Genes: WP_010050027.1

Subsystem: Amino acids and related molecules